Folate Metabolism in Escherichia coli (genome 562.45680)
Subsystem of BiGGr 562_45680, a genome-scale metabolic model of Escherichia coli (genome 562.45680). It holds 7 reactions and 8 genes.
The model file names no subsystems; reactions are grouped by the subsystem or pathway that their identifiers have in BiGG, VMH, KEGG or MetaCyc, so a group may be only a fragment of its pathway.

1. Glycolaldehyde dehydrogenase (GCALDD), EC 1.2.1.21
   (Z)-1,2-ethenediol + H2O + NAD(1-) → glycolate + 2 hydron + NADH(2-)  (cytosol)
   Genes: GJBCPOIP_03829

2. methenyltetrahydrofolate cyclohydrolase (MTHFC_1), EC 1.5.1.15, 3.5.4.9
   H2O + (6R)-5,10-methenyltetrahydrofolate ⇌ (6R)-10-formyltetrahydrofolate(2-) + hydron  (cytosol)
   Genes: GJBCPOIP_00114

3. formyltetrahydrofolate deformylase (FTHFD), EC 3.5.1.10
   (6R)-10-formyltetrahydrofolate(2-) + H2O → formate + hydron + (6S)-5,6,7,8-tetrahydrofolate(2-)  (cytosol)
   Genes: GJBCPOIP_04042

4. formate-tetrahydrofolate ligase (FTHFLi), EC 6.3.4.3
   ATP(4-) + formate + (6S)-5,6,7,8-tetrahydrofolate(2-) → (6R)-10-formyltetrahydrofolate(2-) + ADP(3-) + phosphate  (cytosol)

5. Glycine Cleavage System (GLYCL), EC 1.4.4.2, 1.8.1.4, 2.1.2.10
   glycine + NAD(1-) + (6S)-5,6,7,8-tetrahydrofolate(2-) → CO2 + (6R)-5,10-methylenetetrahydrofolate(2-) + NADH(2-) + ammonium  (cytosol)
   Genes: GJBCPOIP_02237 and GJBCPOIP_02238 and GJBCPOIP_00603 and GJBCPOIP_02236

6. methylenetetrahydrofolate dehydrogenase (NADP) (MTHFD), EC 1.5.1.5
   (6R)-5,10-methylenetetrahydrofolate(2-) + NADP(3-) ⇌ (6R)-5,10-methenyltetrahydrofolate + NADPH(4-)  (cytosol)
   Genes: GJBCPOIP_00114

7. Aminomethyltransferase (THFAT), EC 2.1.2.10
   H2O + (6R)-5,10-methenyltetrahydrofolate → (6S)-5-formyltetrahydrofolate(2-) + hydron  (cytosol)
   Genes: GJBCPOIP_02586